A KEGG organism pathway
Organism: Marinobacter sp. BSs20148 (Prokaryotes > Bacteria > other Gammaproteobacteria > Marinobacter)
Genes are placed on KEGG's reference pathway by orthology. The organism may not use every step.

## Reactions
  L-Tyrosine <=> 3-(4-Hydroxyphenyl)pyruvate. L-Tyrosine + 2-Oxoglutarate <=> 3-(4-Hydroxyphenyl)pyruvate + L-Glutamate (R00734, EC 2.6.1.1, 2.6.1.9). Catalysed by aspartate aminotransferase: aatA (MRBBS_1530); histidinol-phosphate aminotransferase: hisC2 (MRBBS_1522), hisC1 (MRBBS_2682).
  Prephenate => 3-(4-Hydroxyphenyl)pyruvate. Prephenate + NAD+ <=> 3-(4-Hydroxyphenyl)pyruvate + CO2 + NADH + H+ (R01728, EC 1.3.1.12). Catalysed by cyclohexadieny/prephenate dehydrogenase / 3-phosphoshikimate 1-carboxyvinyltransferase: aroA (MRBBS_1523).

This pathway is Novobiocin biosynthesis - Marinobacter sp. BSs20148.
KEGG pathway mbs00401
Class: Metabolism > Biosynthesis of other secondary metabolites
